One subsystem of 1947196.0 (lanl/friendlyNets), a genome-scale metabolic model of Prevotella sp. UBA6836: 13 reactions and 19 genes.
The model file names no subsystems; reactions are grouped by the subsystem or pathway that their identifiers have in BiGG, VMH, KEGG or MetaCyc, so a group may be only a fragment of its pathway.

1. L-Aspartic acid:oxygen oxidoreductase (deaminating), EC 1.4.3.16, 1.4.3.2
   O2 + H2O + L-Aspartate -> NH3 + H2O2 + Oxaloacetate  (cytosol)
   Genes: MCX4294010.1

2. L-Aspartate:2-oxoglutarate aminotransferase, EC 2.6.1.1
   2-Oxoglutarate + L-Aspartate <-> L-Glutamate + Oxaloacetate  (cytosol)
   Genes: MCX4292646.1 or MCX4294532.1 or MCX4292646.1 or MCX4293580.1

3. L-Glutamate:ammonia ligase (ADP-forming), EC 6.3.1.2
   ATP + NH3 + L-Glutamate -> ADP + Phosphate + L-Glutamine + H+  (cytosol)
   Genes: MCX4293985.1 or MCX4292669.1 or MCX4293723.1

4. L-Glutamate:NADP+ oxidoreductase (transaminating), EC 1.4.1.13
   NADP + 2 L-Glutamate <-> NADPH + 2-Oxoglutarate + L-Glutamine + H+  (cytosol)
   Genes: MCX4292784.1 or MCX4292535.1

5. L-Glutamate:NADP+ oxidoreductase (deaminating), EC 1.4.1.3, 1.4.1.4
   H2O + NADP + L-Glutamate <-> NADPH + NH3 + 2-Oxoglutarate + H+  (cytosol)
   Genes: MCX4293202.1 or MCX4292524.1 or MCX4292784.1 or MCX4292535.1

6. L-glutamine:D-fructose-6-phosphate isomerase (deaminating), EC 2.6.1.16
   L-Glutamine + 6-O-phosphonato-beta-D-fructofuranose -> L-Glutamate + D-Glucosamine phosphate  (cytosol)

7. (S)-1-pyrroline-5-carboxylate:NAD+ oxidoreductase, EC 1.5.1.12
   NADH + L-Glutamate + H+ -> 2 H2O + NAD + 1-Pyrroline-5-carboxylate  (cytosol)

8. L-Aspartate:ammonia ligase (AMP-forming), EC 6.3.1.1, 6.3.5.4
   ATP + NH3 + L-Aspartate -> L-Asparagine + PPi + AMP + 2 H+  (cytosol)
   Genes: MCX4294579.1 or MCX4293125.1

9. Carbon-dioxide:ammonia ligase (ADP-forming,carbamate-phosphorylating), EC 6.3.4.16, 6.3.4.16-
   H2O + 2 ATP + CO2 + NH3 -> 2 ADP + Phosphate + 3 H+ + Carbamoylphosphate  (cytosol)
   Genes: MCX4293040.1

10. L-aspartate 4-carboxy-lyase (L-alanine-forming), EC 4.1.1.12
   L-Aspartate + H+ -> CO2 + L-Alanine  (cytosol)
   Genes: MCX4293953.1

11. L-Alanine:NAD+ oxidoreductase (deaminating), EC 1.4.1.1
   H2O + NAD + L-Alanine <-> NADH + NH3 + Pyruvate + H+  (cytosol)
   Genes: MCX4294576.1

12. L-Citrulline:L-aspartate ligase (AMP-forming), EC 6.3.4.5
   Citrulline + ATP + L-Aspartate -> PPi + AMP + 2 H+ + L-Argininosuccinate  (cytosol)
   Genes: MCX4293755.1

13. 2-(Nomega-L-arginino)succinate arginine-lyase (fumarate-forming), EC 4.3.2.1
   L-Argininosuccinate <-> L-Arginine + Fumarate  (cytosol)
   Genes: MCX4294127.1 or MCX4293761.1

Genes: MCX4294010.1, MCX4294127.1, MCX4293761.1, MCX4294579.1, MCX4293125.1, MCX4293985.1, MCX4292669.1, MCX4293723.1, MCX4293040.1, MCX4293202.1, MCX4292524.1, MCX4292784.1, MCX4292535.1, MCX4294576.1, MCX4292646.1, MCX4294532.1, MCX4293580.1, MCX4293953.1, MCX4293755.1

Subsystem: Alanine, aspartate and glutamate metabolism